Secondary transporters in an organism or community that the file does not name
Subsystem of P3_C2 (Mvgnu/glyclact), a genome-scale metabolic model of an organism or community that the file does not name. It holds 7 reactions and 3 genes.
The model file names no subsystems; reactions are grouped by the subsystem or pathway that their identifiers have in BiGG, VMH, KEGG or MetaCyc, so a group may be only a fragment of its pathway.

- 4-aminobenzoate-glutamate [extracellular space] + H+ [extracellular space] -> 4-aminobenzoate-glutamate [cytosol] + H+ [cytosol]. ABG4t2, no gene assigned.
- Cellobiose [extracellular space] + H+ [extracellular space] -> Cellobiose [cytosol] + H+ [cytosol]. CELBt2, encoded by JDLLKACB_02488.
- Chorismate [extracellular space] + H+ [extracellular space] -> Chorismate [cytosol] + H+ [cytosol]. Chorismate transport inout via proton symport, no gene assigned.
- Beta D-Galactose [extracellular space] + H+ [extracellular space] -> Beta D-Galactose [cytosol] + H+ [cytosol]. GALt2_3, encoded by JDLLKACB_02488.
- Alpha D-glucose [extracellular space] + H+ [extracellular space] -> Alpha D-glucose [cytosol] + H+ [cytosol]. GLCAt2, encoded by JDLLKACB_02488.
- H+ [extracellular space] + D-Sorbitol [extracellular space] -> H+ [cytosol] + D-Sorbitol [cytosol]. D sorbitol transport in via proton symport, encoded by JDLLKACB_00873 or JDLLKACB_02488.
- L-Aspartate [extracellular space] + Sodium [extracellular space] -> L-Aspartate [cytosol] + Sodium [cytosol]. Major Facilitator(MFS) TCDB:2.A.18.6.3, encoded by JDLLKACB_02372.